W292_S349.asm1 (Gibbons-Lab/2023_cdiff_venturelli): Purine metabolism
Organism: an organism or community that the file does not name
12 reactions and 8 genes.
The model file names no subsystems; reactions are grouped by the subsystem or pathway that their identifiers have in BiGG, VMH, KEGG or MetaCyc, so a group may be only a fragment of its pathway.

1. DGTP:pyruvate 2-O-phosphotransferase, cytosol, EC 2.7.1.40
   DGDP + H+ + Phosphoenolpyruvate -> DGTP + Pyruvate  (cytosol)
   Genes: W292_S349_k141_43_185

2. ANTDR
   ATP + Reduced FMN -> DATP + FMN C17H19N4O9P + H2O  (cytosol)
   Genes: W292_S349_k141_82_2

3. AP3S
   ADP + ATP + 4 H+ -> P1,P3-Bis(5-adenosyl) triphosphate + Diphosphate  (cytosol)
   Genes: W292_S349_k141_58_39

4. TPHAP
   H2O + P1,P3-Bis(5-adenosyl) triphosphate -> ADP + AMP + 5 H+  (cytosol)

5. Deoxyguanosine kinase, EC 2.7.1.113, 2.7.1.145, 2.7.1.74
   ATP + Deoxyguanosine -> ADP + DGMP + H+  (cytosol)
   Genes: W292_S349_k141_67_134

6. GDPDPKE
   ATP + GTP + 6 H+ -> AMP + PppGpp  (cytosol)
   Genes: W292_S349_k141_59_41 or W292_S349_k141_63_31

7. GDTPR
   H2O + PppGpp -> 8 H+ + Phosphate + Guanosine 3',5'-bis(diphosphate)  (cytosol)
   Genes: W292_S349_k141_45_79 or W292_S349_k141_63_31

8. PPGPPDPE
   H2O + PppGpp -> GTP + 7 H+ + Diphosphate  (cytosol)
   Genes: W292_S349_k141_59_41

9. Ribosylpyrimidine nucleosidase, EC 3.2.2.1, 3.2.2.8
   Guanosine + H2O -> Guanine + D-Ribose  (cytosol)
   Genes: W292_S349_k141_60_303

10. R1PI
   2-Deoxy-D-ribose 1-phosphate + 2 H+ <-> 2-deoxy-alpha-D-ribose 1-phosphate  (cytosol)

11. RNTR2_2
   Reduced FMN + GTP -> DGTP + FMN C17H19N4O9P + H2O  (cytosol)
   Genes: W292_S349_k141_82_2

12. DATP:pyruvate O2-phosphotransferase Purine metabolism EC:2.7.1.40
   DADP + H+ + Phosphoenolpyruvate -> DATP + Pyruvate  (cytosol)
   Genes: W292_S349_k141_43_185